Path2Models BMID000000142432: Fatty acid biosynthesis
Organism: Mycobacterium intracellulare (strain ATCC 13950 / DSM 43223 / JCM 6384 / NCTC 13025 / 3600)
47 reactions and 17 genes.
The model assigns no subsystems; reactions are grouped by the KEGG pathway of their KEGG reaction, so a group may be only a fragment of its pathway. Arrows are two-way because the pipeline did not curate directions.

reaction | equation | compartment | EC | gene rule | PMID
MNXR1835_i: Hexadecanoyl-[acyl-carrier protein]:malonyl-CoA C-acyltransferase(decarboxylating, oxoacyl- and enoyl-reducing) | H(+) + NADH(2-) + trans-Hexadec-2-enoyl-[acp] <-> NAD(+) + palmitoyl-[acyl-carrier protein] | intracellular | 1.3.1.9, 2.3.1.86 | OCU_RS37575 [OCU_25850] or OCU_RS33490 [OCU_17370] | -
MNXR60675_i: R08161 | 2 H2O + an oxidized electron acceptor + Hexadecenoyl-[acyl-carrier protein] <-> AH2 + dioxygen + palmitoyl-[acyl-carrier protein] | intracellular | 1.14.19.2 | OCU_RS28340 [OCU_06800] or OCU_RS30510 [OCU_11200] | -
MNXR59480_i: Acyl-[acyl-carrier-protein],hydrogen-donor:oxygen oxidoreductase | Oleoyl-[acyl-carrier protein] + 2 H2O + an oxidized electron acceptor <-> Octadecanoyl-[acyl-carrier protein] + AH2 + dioxygen | intracellular | 1.14.19.2 | OCU_RS28340 [OCU_06800] or OCU_RS30510 [OCU_11200] | -
MNXR1839_i: R07765 | H(+) + NADH(2-) + (2E)-Octadecenoyl-[acp] <-> Octadecanoyl-[acyl-carrier protein] + NAD(+) | intracellular | 1.3.1.93 | OCU_RS33490 [OCU_17370] or OCU_RS37575 [OCU_25850] | -
MNXR36491_i: R08163 | stearate + holo-[acyl-carrier protein] <-> Octadecanoyl-[acyl-carrier protein] + H2O | intracellular | 3.1.2.14 | OCU_RS33490 [OCU_17370] | -
MNXR1831_i: Tetradecanoyl-[acyl-carrier protein]:malonyl-CoA C-acyltransferase(decarboxylating, oxoacyl- and enoyl-reducing) | H(+) + NADH(2-) + trans-Tetradec-2-enoyl-[acp] <-> myristoyl-[acyl-carrier protein] + NAD(+) | intracellular | 1.3.1.9, 2.3.1.86 | OCU_RS37575 [OCU_25850] or OCU_RS33490 [OCU_17370] | -
MNXR36129_i: Tetradecanoyl-[acyl-carrier protein]:malonyl-[acyl-carrier-protein] C-acyltransferase (decarboxylating) | CO(2) + 3-oxopalmitoyl-[acyl-carrier protein] + holo-[acyl-carrier protein] <-> carboxyacetyl-[acyl-carrier protein] + myristoyl-[acyl-carrier protein] | intracellular | 2.3.1.179, 2.3.1.180, 2.3.1.41, 2.3.1.85, 2.3.1.86 | OCU_RS33490 [OCU_17370] | -
MNXR36022_i: Acyl-[acyl-carrier-protein]:malonyl-[acyl-carrier-protein] C-acyltransferase (decarboxylating) | acetyl-[acyl-carrier protein] + carboxyacetyl-[acyl-carrier protein] <-> acetoacetyl-[acyl-carrier protein] + CO(2) + holo-[acyl-carrier protein] | intracellular | 2.3.1.179, 2.3.1.180, 2.3.1.41, 2.3.1.85, 2.3.1.86 | OCU_RS45825 [OCU_42890] or OCU_RS33490 [OCU_17370] | -
MNXR35617_i: acetyl-CoA:[acyl-carrier-protein] S-acetyltransferase | CoA + acetyl-[acyl-carrier protein] <-> acetyl-CoA(4-) + holo-[acyl-carrier protein] | intracellular | 2.3.1.179, 2.3.1.180, 2.3.1.38, 2.3.1.41, 2.3.1.85, 2.3.1.86 | OCU_RS45825 [OCU_42890] or OCU_RS33490 [OCU_17370] | -
MNXR35619_i: Malonyl-CoA:[acyl-carrier-protein] S-malonyltransferase | CoA + carboxyacetyl-[acyl-carrier protein] <-> malonyl-CoA(5-) + holo-[acyl-carrier protein] | intracellular | 2.3.1.0, 2.3.1.39, 2.3.1.85, 2.3.1.86 | OCU_RS35710 [OCU_21990] or OCU_RS46270 [OCU_43810] | -
MNXR36125_i: butyryl-[acyl-carrier protein]:malonyl-[acyl-carrier-protein] C-acyltransferase (decarboxylating) | CO(2) + 3-Oxohexanoyl-[acp] + holo-[acyl-carrier protein] <-> carboxyacetyl-[acyl-carrier protein] + Butyryl-[acp] | intracellular | 2.3.1.179, 2.3.1.180, 2.3.1.41, 2.3.1.85, 2.3.1.86 | OCU_RS33490 [OCU_17370] | -
MNXR1843_i: Butyryl-[acyl-carrier protein]:malonyl-CoA C-acyltransferase(decarboxylating, oxoacyl- and enoyl-reducing) | H(+) + NADH(2-) + But-2-enoyl-[acyl-carrier protein] <-> Butyryl-[acp] + NAD(+) | intracellular | 1.3.1.9, 2.3.1.86 | OCU_RS37575 [OCU_25850] or OCU_RS33490 [OCU_17370] | -
MNXR1844_i: Butyryl-[acyl-carrier protein]:malonyl-CoA C-acyltransferase(decarboxylating, oxoacyl- and enoyl-reducing and thioester-hydrolysing) | H(+) + But-2-enoyl-[acyl-carrier protein] + NADPH <-> Butyryl-[acp] + NADP(+) | intracellular | 1.3.1.10 | OCU_RS33490 [OCU_17370] or OCU_RS37575 [OCU_25850] | -
MNXR192_i: R07763 | H(+) + 3-Oxostearoyl-[acp] + NADPH <-> 3-Hydroxyoctadecanoyl-[acp] + NADP(+) | intracellular | 1.1.1.100 | ipdF [OCU_05150] or OCU_RS27785 [OCU_05680] or OCU_RS31465 [OCU_13220] or OCU_RS31720 [OCU_13760] or fabG [OCU_16540] or OCU_RS48380 [OCU_48220] or OCU_RS33490 [OCU_17370] | -
MNXR148_i: R07764 | H2O + (2E)-Octadecenoyl-[acp] <-> 3-Hydroxyoctadecanoyl-[acp] | intracellular | 4.2.1.134 | OCU_RS33490 [OCU_17370] | -
MNXR190_i: (3R)-3-Hydroxypalmitoyl-[acyl-carrier-protein]:NADP+ oxidoreductase | H(+) + 3-oxopalmitoyl-[acyl-carrier protein] + NADPH <-> (3R)-3-Hydroxypalmitoyl-[acyl-carrier protein] + NADP(+) | intracellular | 1.1.1.100, 2.3.1.85, 2.3.1.86 | ipdF [OCU_05150] or OCU_RS27785 [OCU_05680] or OCU_RS31465 [OCU_13220] or OCU_RS31720 [OCU_13760] or fabG [OCU_16540] or OCU_RS48380 [OCU_48220] or OCU_RS33490 [OCU_17370] | -
MNXR146_i: (3R)-3-Hydroxypalmitoyl-[acyl-carrier-protein] hydro-lyase | H2O + trans-Hexadec-2-enoyl-[acp] <-> (3R)-3-Hydroxypalmitoyl-[acyl-carrier protein] | intracellular | 2.3.1.85, 2.3.1.86, 4.2.1.59, 4.2.1.61 | OCU_RS33490 [OCU_17370] | -
MNXR188_i: (3R)-3-Hydroxytetradecanoyl-[acyl-carrier-protein]:NADP+ oxidoreductase | H(+) + 3-Oxotetradecanoyl-[acp] + NADPH <-> (3R)-3-Hydroxytetradecanoyl-[acyl-carrier protein] + NADP(+) | intracellular | 1.1.1.100, 2.3.1.85, 2.3.1.86 | ipdF [OCU_05150] or OCU_RS27785 [OCU_05680] or OCU_RS31465 [OCU_13220] or OCU_RS31720 [OCU_13760] or fabG [OCU_16540] or OCU_RS48380 [OCU_48220] or OCU_RS33490 [OCU_17370] | -
MNXR144_i: (3R)-3-Hydroxypalmitoyl-[acyl-carrier-protein] hydro-lyase | H2O + trans-Tetradec-2-enoyl-[acp] <-> (3R)-3-Hydroxytetradecanoyl-[acyl-carrier protein] | intracellular | 2.3.1.85, 2.3.1.86, 4.2.1.59, 4.2.1.61 | OCU_RS33490 [OCU_17370] | -
MNXR186_i: (3R)-3-Hydroxydodecanoyl-[acyl-carrier-protein]:NADP+ oxidoreductase | H(+) + 3-Oxododecanoyl-[acp] + NADPH <-> (R)-3-Hydroxydodecanoyl-[acp] + NADP(+) | intracellular | 1.1.1.100, 2.3.1.85, 2.3.1.86 | ipdF [OCU_05150] or OCU_RS27785 [OCU_05680] or OCU_RS31465 [OCU_13220] or OCU_RS31720 [OCU_13760] or fabG [OCU_16540] or OCU_RS48380 [OCU_48220] or OCU_RS33490 [OCU_17370] | -
MNXR142_i: (3R)-3-Hydroxybutanoyl-[acyl-carrier-protein] hydro-lyase | H2O + trans-Dodec-2-enoyl-[acp] <-> (R)-3-Hydroxydodecanoyl-[acp] | intracellular | 2.3.1.85, 2.3.1.86, 4.2.1.58, 4.2.1.59, 4.2.1.60, 4.2.1.61 | OCU_RS33490 [OCU_17370] | -
MNXR185_i: (3R)-3-Hydroxydecanoyl-[acyl-carrier-protein]:NADP+ oxidoreductase | H(+) + 3-Oxodecanoyl-[acp] + NADPH <-> (3R)-3-Hydroxydecanoyl-[acyl-carrier protein] + NADP(+) | intracellular | 1.1.1.100, 2.3.1.85, 2.3.1.86 | ipdF [OCU_05150] or OCU_RS27785 [OCU_05680] or OCU_RS31465 [OCU_13220] or OCU_RS31720 [OCU_13760] or fabG [OCU_16540] or OCU_RS48380 [OCU_48220] or OCU_RS33490 [OCU_17370] | -
MNXR141_i: (3R)-3-Hydroxybutanoyl-[acyl-carrier-protein] hydro-lyase | H2O + trans-Dec-2-enoyl-[acp] <-> (3R)-3-Hydroxydecanoyl-[acyl-carrier protein] | intracellular | 2.3.1.85, 2.3.1.86, 4.2.1.58, 4.2.1.59, 4.2.1.60, 4.2.1.61 | OCU_RS33490 [OCU_17370] | -
MNXR196_i: (3R)-3-Hydroxyoctanoyl-[acyl-carrier-protein]:NADP+ oxidoreductase | H(+) + 3-Oxooctanoyl-[acp] + NADPH <-> (3R)-3-Hydroxyoctanoyl-[acyl-carrier protein] + NADP(+) | intracellular | 1.1.1.100, 2.3.1.85, 2.3.1.86 | ipdF [OCU_05150] or OCU_RS27785 [OCU_05680] or OCU_RS31465 [OCU_13220] or OCU_RS31720 [OCU_13760] or fabG [OCU_16540] or OCU_RS48380 [OCU_48220] or OCU_RS33490 [OCU_17370] | -
MNXR152_i: (3R)-3-Hydroxybutanoyl-[acyl-carrier-protein] hydro-lyase | H2O + trans-Oct-2-enoyl-[acp] <-> (3R)-3-Hydroxyoctanoyl-[acyl-carrier protein] | intracellular | 2.3.1.85, 2.3.1.86, 4.2.1.58, 4.2.1.59, 4.2.1.61 | OCU_RS33490 [OCU_17370] | -
MNXR195_i: (3R)-3-Hydroxyhexanoyl-[acyl-carrier-protein]:NADP+ oxidoreductase | H(+) + 3-Oxohexanoyl-[acp] + NADPH <-> (R)-3-Hydroxyhexanoyl-[acp] + NADP(+) | intracellular | 1.1.1.100, 2.3.1.85, 2.3.1.86 | ipdF [OCU_05150] or OCU_RS27785 [OCU_05680] or OCU_RS31465 [OCU_13220] or OCU_RS31720 [OCU_13760] or fabG [OCU_16540] or OCU_RS48380 [OCU_48220] or OCU_RS33490 [OCU_17370] | -
MNXR151_i: (3R)-3-Hydroxybutanoyl-[acyl-carrier-protein] hydro-lyase | H2O + trans-Hex-2-enoyl-[acp] <-> (R)-3-Hydroxyhexanoyl-[acp] | intracellular | 2.3.1.85, 2.3.1.86, 4.2.1.58, 4.2.1.59 | OCU_RS33490 [OCU_17370] | -
MNXR15709_i: (3R)-3-Hydroxybutanoyl-[acyl-carrier protein]:NADP+ oxidoreductase | H(+) + acetoacetyl-[acyl-carrier protein] + NADPH <-> NADP(+) + (3R)-3-Hydroxybutanoyl-[acyl-carrier protein] | intracellular | 1.1.1.100, 2.3.1.85, 2.3.1.86 | ipdF [OCU_05150] or OCU_RS27785 [OCU_05680] or OCU_RS31465 [OCU_13220] or OCU_RS31720 [OCU_13760] or fabG [OCU_16540] or OCU_RS48380 [OCU_48220] or OCU_RS33490 [OCU_17370] | -
MNXR7646_i: (3R)-3-Hydroxybutanoyl-[acyl-carrier-protein] hydro-lyase | H2O + But-2-enoyl-[acyl-carrier protein] <-> (3R)-3-Hydroxybutanoyl-[acyl-carrier protein] | intracellular | 4.2.1.58, 4.2.1.59 | OCU_RS33490 [OCU_17370] | -
MNXR1836_i: Hexadecanoyl-[acyl-carrier protein:malonyl-CoA C-acyltransferase(decarboxylating, oxoacyl- and enoyl-reducing and thioester-hydrolysing) | H(+) + trans-Hexadec-2-enoyl-[acp] + NADPH <-> NADP(+) + palmitoyl-[acyl-carrier protein] | intracellular | 1.3.1.10, 2.3.1.85 | OCU_RS33490 [OCU_17370] or OCU_RS37575 [OCU_25850] | -
MNXR36453_i: R07762 | CO(2) + 3-Oxostearoyl-[acp] + holo-[acyl-carrier protein] <-> carboxyacetyl-[acyl-carrier protein] + palmitoyl-[acyl-carrier protein] | intracellular | 2.3.1.179, 2.3.1.199, 2.3.1.41 | OCU_RS33490 [OCU_17370] | -
MNXR26748_i: Oleoyl-[acyl-carrier protein] hydrolase | H2O + palmitoyl-[acyl-carrier protein] <-> H(+) + palmitate + holo-[acyl-carrier protein] | intracellular | 2.3.1.85, 3.1.2.14 | OCU_RS33490 [OCU_17370] | -
MNXR36126_i: hexanoyl-[acyl-carrier protein]:malonyl-[acyl-carrier-protein] C-acyltransferase (decarboxylating) | CO(2) + 3-Oxooctanoyl-[acp] + holo-[acyl-carrier protein] <-> carboxyacetyl-[acyl-carrier protein] + Hexanoyl-[acp] | intracellular | 2.3.1.179, 2.3.1.180, 2.3.1.41, 2.3.1.85, 2.3.1.86 | OCU_RS33490 [OCU_17370] | -
MNXR1845_i: Hexanoyl-[acyl-carrier protein]:malonyl-CoA C-acyltransferase(decarboxylating, oxoacyl- and enoyl-reducing) | H(+) + NADH(2-) + trans-Hex-2-enoyl-[acp] <-> Hexanoyl-[acp] + NAD(+) | intracellular | 1.3.1.9, 2.3.1.86 | OCU_RS37575 [OCU_25850] or OCU_RS33490 [OCU_17370] | -
MNXR1846_i: Hexanoyl-[acyl-carrier protein]:oxoacyl- and enoyl-reducing and thioester-hydrolysing) | H(+) + trans-Hex-2-enoyl-[acp] + NADPH <-> Hexanoyl-[acp] + NADP(+) | intracellular | 1.3.1.10, 2.3.1.85 | OCU_RS33490 [OCU_17370] or OCU_RS37575 [OCU_25850] | -
MNXR1832_i: Tetradecanoyl-[acyl-carrier protein]:malonyl-CoA C-acyltransferase(decarboxylating, oxoacyl- and enoyl-reducing and thioester-hydrolysing) | H(+) + trans-Tetradec-2-enoyl-[acp] + NADPH <-> NADP(+) + myristoyl-[acyl-carrier protein] | intracellular | 1.3.1.10, 2.3.1.85 | OCU_RS33490 [OCU_17370] or OCU_RS37575 [OCU_25850] | -
MNXR55309_i: Dodecanoyl-[acyl-carrier protein]: malonyl-CoA C-acyltransferase(decarboxylating, oxoacyl- and enoyl-reducing and thioester-hydrolysing) | H(+) + trans-Dodec-2-enoyl-[acp] + NADPH <-> NADP(+) + a dodecanoyl-[acp] | intracellular | 1.3.1.10, 2.3.1.85 | OCU_RS33490 [OCU_17370] or OCU_RS37575 [OCU_25850] | -
MNXR55308_i: Dodecanoyl-[acyl-carrier protein]:malonyl-CoA C-acyltransferase(decarboxylating, oxoacyl- and enoyl-reducing) | H(+) + NADH(2-) + trans-Dodec-2-enoyl-[acp] <-> a dodecanoyl-[acp] + NAD(+) | intracellular | 1.3.1.9, 2.3.1.86 | OCU_RS37575 [OCU_25850] or OCU_RS33490 [OCU_17370] | -
MNXR54913_i: dodecanoyl-[acyl-carrier-protein]:malonyl-[acyl-carrier-protein] C-acyltransferase (decarboxylating) | CO(2) + 3-Oxotetradecanoyl-[acp] + holo-[acyl-carrier protein] <-> carboxyacetyl-[acyl-carrier protein] + a dodecanoyl-[acp] | intracellular | 2.3.1.179, 2.3.1.180, 2.3.1.41, 2.3.1.85, 2.3.1.86 | OCU_RS33490 [OCU_17370] | -
MNXR36127_i: Octanoyl-[acyl-carrier protein]:malonyl-[acyl-carrier-protein] C-acyltransferase (decarboxylating) | CO(2) + 3-Oxodecanoyl-[acp] + holo-[acyl-carrier protein] <-> carboxyacetyl-[acyl-carrier protein] + octanoyl-[acyl-carrier protein] | intracellular | 2.3.1.179, 2.3.1.180, 2.3.1.41, 2.3.1.85, 2.3.1.86 | OCU_RS33490 [OCU_17370] | -
MNXR36128_i: Decanoyl-[acyl-carrier protein]:malonyl-[acyl-carrier-protein] C-acyltransferase (decarboxylating) | CO(2) + 3-Oxododecanoyl-[acp] + holo-[acyl-carrier protein] <-> decanoyl-[acyl-carrier protein] + carboxyacetyl-[acyl-carrier protein] | intracellular | 2.3.1.179, 2.3.1.180, 2.3.1.41, 2.3.1.85, 2.3.1.86 | OCU_RS33490 [OCU_17370] | -
MNXR1825_i: Decanoyl-[acyl-carrier protein]:malonyl-CoA C-acyltransferase(decarboxylating, oxoacyl- and enoyl-reducing) | H(+) + NADH(2-) + trans-Dec-2-enoyl-[acp] <-> decanoyl-[acyl-carrier protein] + NAD(+) | intracellular | 1.3.1.9, 2.3.1.86 | OCU_RS37575 [OCU_25850] or OCU_RS33490 [OCU_17370] | -
MNXR1826_i: Decanoyl-[acyl-carrier protein]:malonyl-CoA C-acyltransferase(decarboxylating, oxoacyl- and enoyl-reducing and thioester-hydrolysing) | H(+) + trans-Dec-2-enoyl-[acp] + NADPH <-> decanoyl-[acyl-carrier protein] + NADP(+) | intracellular | 1.3.1.10, 2.3.1.85 | OCU_RS33490 [OCU_17370] or OCU_RS37575 [OCU_25850] | -
MNXR1848_i: Octanoyl-[acyl-carrier protein]:malonyl-CoA C-acyltransferase(decarboxylating, oxoacyl- and enoyl-reducing and thioester-hydrolysing) | H(+) + trans-Oct-2-enoyl-[acp] + NADPH <-> NADP(+) + octanoyl-[acyl-carrier protein] | intracellular | 1.3.1.10, 2.3.1.85 | OCU_RS33490 [OCU_17370] or OCU_RS37575 [OCU_25850] | -
MNXR1847_i: Octanoyl-[acyl-carrier protein]:malonyl-CoA C-acyltransferase(decarboxylating, oxoacyl- and enoyl-reducing) | H(+) + NADH(2-) + trans-Oct-2-enoyl-[acp] <-> NAD(+) + octanoyl-[acyl-carrier protein] | intracellular | 1.3.1.9, 2.3.1.86 | OCU_RS37575 [OCU_25850] or OCU_RS33490 [OCU_17370] | -
MNXR2003_i: Palmitate:CoA ligase (AMP-forming) | diphosphate(3-) + AMP + palmitoyl-CoA <-> palmitate + CoA + ATP | intracellular | 6.2.1.12, 6.2.1.3 | OCU_RS36075 [OCU_22750] | -
MNXR358_i: Acetyl-CoA:carbon-dioxide ligase (ADP-forming) | H(+) + malonyl-CoA(5-) + ADP + phosphate <-> acetyl-CoA(4-) + ATP + bicarbonate | intracellular | 6.4.1.2 | OCU_RS29440 [OCU_09010] or OCU_RS33605 [OCU_17590] or OCU_RS44960 [OCU_41130] | -

Genes: OCU_RS37575, OCU_RS33490, OCU_RS28340, OCU_RS30510, ipdF, OCU_RS27785, OCU_RS31465, OCU_RS31720, fabG, OCU_RS48380, OCU_RS45825, OCU_RS35710, OCU_RS46270, OCU_RS36075, OCU_RS29440, OCU_RS33605, OCU_RS44960